Cardiolipin Biosynthesis CL(18:0/16:1(9Z)/20:3(11Z,14Z,17Z)/20:2(11Z,14Z)) (SMP0643455)

Organism: Rattus norvegicus
Category: Metabolite Pathway / Metabolic
Propagated by homology from SMP0212283

Summary
Cardiolipin (CL) is an important component of the inner mitochondrial membrane where it constitutes about 20% of the total lipid composition. It is essential for the optimal function of numerous enzymes that are involved in mitochondrial energy metabolism (Wikipedia). Cardiolipin biosynthesis occurs mainly in the mitochondria, but there also exists an alternative synthesis route for CDP-diacylglycerol that takes place in the endoplasmic reticulum. This second route may supplement this pathway. All membrane-localized enzymes are coloured dark green in the image. First, dihydroxyacetone phosphate (or glycerone phosphate) from glycolysis is used by the cytosolic enzyme glycerol-3-phosphate dehydrogenase [NAD(+)] to synthesize sn-glycerol 3-phosphate. Second, the mitochondrial outer membrane enzyme glycerol-3-phosphate acyltransferase esterifies an acyl-group to the sn-1 position of sn-glycerol 3-phosphate to form 1-acyl-sn-glycerol 3-phosphate (lysophosphatidic acid or LPA). Third, the enzyme 1-acyl-sn-glycerol-3-phosphate acyltransferase converts LPA into phosphatidic acid (PA or 1,2-diacyl-sn-glycerol 3-phosphate) by esterifying an acyl-group to the sn-2 position of the glycerol backbone. PA is then transferred to the inner mitochondrial membrane to continue cardiolipin synthesis. Fourth, magnesium-dependent phosphatidate cytidylyltransferase catalyzes the conversion of PA into CDP-diacylglycerol. Fifth, CDP-diacylglycerol--glycerol-3-phosphate 3-phosphatidyltransferase synthesizes phosphatidylglycerophosphate (PGP). Sixth, phosphatidylglycerophosphatase and protein-tyrosine phosphatase dephosphorylates PGP to form phosphatidylglycerol (PG). Last, cardiolipin synthase catalyzes the synthesis of cardiolipin by transferring a phosphatidyl group from a second CDP-diacylglycerol to PG. It requires a divalent metal cation cofactor.

References
PMID 15057822, PMID 22673903, PMID 15489334, PMID 15632090